One subsystem of ecModel_batch (SysBioChalmers/EnzymeConstrained_humanModels), a genome-scale metabolic model of Homo sapiens: 1094 reactions and 11 genes (part 4 of 7).

reaction | equation | compartment | EC | gene rule | PMID
(reversible) (No2) | 0.0095785 prot_Q96GR2 [extracellular] + pmet_HMR_2970_REV [endoplasmic reticulum] → (8Z,11Z)-eicosadienoyl-CoA [endoplasmic reticulum] + AMP [endoplasmic reticulum] + PPi [endoplasmic reticulum] | several | - | ACSBG1 | -
(reversible) (No3) | 0.0095785 prot_O95573 [extracellular] + pmet_HMR_2970_REV [endoplasmic reticulum] → (8Z,11Z)-eicosadienoyl-CoA [endoplasmic reticulum] + AMP [endoplasmic reticulum] + PPi [endoplasmic reticulum] | several | - | ACSL3 | -
(reversible) (No4) | 0.0095785 prot_Q5FVE4 [extracellular] + pmet_HMR_2970_REV [endoplasmic reticulum] → (8Z,11Z)-eicosadienoyl-CoA [endoplasmic reticulum] + AMP [endoplasmic reticulum] + PPi [endoplasmic reticulum] | several | - | ACSBG2 | -
(reversible) (No5) | 0.0095785 prot_O14975 [extracellular] + pmet_HMR_2970_REV [endoplasmic reticulum] → (8Z,11Z)-eicosadienoyl-CoA [endoplasmic reticulum] + AMP [endoplasmic reticulum] + PPi [endoplasmic reticulum] | several | - | SLC27A2 | -
(reversible) (No6) | 0.0095785 prot_P33121 [extracellular] + pmet_HMR_2970_REV [endoplasmic reticulum] → (8Z,11Z)-eicosadienoyl-CoA [endoplasmic reticulum] + AMP [endoplasmic reticulum] + PPi [endoplasmic reticulum] | several | - | ACSL1 | -
(reversible) (No7) | 0.0095785 prot_Q9UKU0 [extracellular] + pmet_HMR_2970_REV [endoplasmic reticulum] → (8Z,11Z)-eicosadienoyl-CoA [endoplasmic reticulum] + AMP [endoplasmic reticulum] + PPi [endoplasmic reticulum] | several | - | ACSL6 | -
(reversible) (No8) | 0.0095785 prot_Q9ULC5 [extracellular] + pmet_HMR_2970_REV [endoplasmic reticulum] → (8Z,11Z)-eicosadienoyl-CoA [endoplasmic reticulum] + AMP [endoplasmic reticulum] + PPi [endoplasmic reticulum] | several | - | ACSL5 | -
(reversible) (No9) | 0.0095785 prot_A0A087WXM9 [extracellular] + pmet_HMR_2970_REV [endoplasmic reticulum] → (8Z,11Z)-eicosadienoyl-CoA [endoplasmic reticulum] + AMP [endoplasmic reticulum] + PPi [endoplasmic reticulum] | several | - | MEIKIN | -
(No2) | 0.00023148 prot_Q96GR2 [extracellular] + pmet_HMR_2970 [endoplasmic reticulum] → 8,11-eicosadienoic acid [endoplasmic reticulum] + ATP [endoplasmic reticulum] + CoA [endoplasmic reticulum] | several | - | ACSBG1 | -
(No3) | 0.00023148 prot_O95573 [extracellular] + pmet_HMR_2970 [endoplasmic reticulum] → 8,11-eicosadienoic acid [endoplasmic reticulum] + ATP [endoplasmic reticulum] + CoA [endoplasmic reticulum] | several | - | ACSL3 | -
(No4) | 0.00023148 prot_Q5FVE4 [extracellular] + pmet_HMR_2970 [endoplasmic reticulum] → 8,11-eicosadienoic acid [endoplasmic reticulum] + ATP [endoplasmic reticulum] + CoA [endoplasmic reticulum] | several | - | ACSBG2 | -
(No5) | 0.00023148 prot_O14975 [extracellular] + pmet_HMR_2970 [endoplasmic reticulum] → 8,11-eicosadienoic acid [endoplasmic reticulum] + ATP [endoplasmic reticulum] + CoA [endoplasmic reticulum] | several | - | SLC27A2 | -
(No6) | 0.00023148 prot_P33121 [extracellular] + pmet_HMR_2970 [endoplasmic reticulum] → 8,11-eicosadienoic acid [endoplasmic reticulum] + ATP [endoplasmic reticulum] + CoA [endoplasmic reticulum] | several | - | ACSL1 | -
(No7) | 0.00023148 prot_Q9UKU0 [extracellular] + pmet_HMR_2970 [endoplasmic reticulum] → 8,11-eicosadienoic acid [endoplasmic reticulum] + ATP [endoplasmic reticulum] + CoA [endoplasmic reticulum] | several | - | ACSL6 | -
(No8) | 0.00023148 prot_Q9ULC5 [extracellular] + pmet_HMR_2970 [endoplasmic reticulum] → 8,11-eicosadienoic acid [endoplasmic reticulum] + ATP [endoplasmic reticulum] + CoA [endoplasmic reticulum] | several | - | ACSL5 | -
(No9) | 0.00023148 prot_A0A087WXM9 [extracellular] + pmet_HMR_2970 [endoplasmic reticulum] → 8,11-eicosadienoic acid [endoplasmic reticulum] + ATP [endoplasmic reticulum] + CoA [endoplasmic reticulum] | several | - | MEIKIN | -
(arm) | (5Z,8Z,11Z)-eicosatrienoyl-CoA + AMP + H+ + PPi → pmet_HMR_2971 | endoplasmic reticulum | - | ACSL4 or ACSBG1 or ACSL3 or ACSBG2 or SLC27A2 or ACSL1 or ACSL6 or ACSL5 or MEIKIN | -
(No1) | 0.00023148 prot_O60488 [extracellular] + pmet_HMR_2971 [endoplasmic reticulum] → ATP [endoplasmic reticulum] + CoA [endoplasmic reticulum] + mead acid [endoplasmic reticulum] | several | - | ACSL4 | -
(reversible) (arm) | ATP + CoA + mead acid → pmet_HMR_2971_REV | endoplasmic reticulum | - | ACSL4 or ACSBG1 or ACSL3 or ACSBG2 or SLC27A2 or ACSL1 or ACSL6 or ACSL5 or MEIKIN | -
(reversible) (No1) | 0.0095785 prot_O60488 [extracellular] + pmet_HMR_2971_REV [endoplasmic reticulum] → (5Z,8Z,11Z)-eicosatrienoyl-CoA [endoplasmic reticulum] + AMP [endoplasmic reticulum] + H+ [endoplasmic reticulum] + PPi [endoplasmic reticulum] | several | - | ACSL4 | -
(reversible) (No2) | 0.0095785 prot_Q96GR2 [extracellular] + pmet_HMR_2971_REV [endoplasmic reticulum] → (5Z,8Z,11Z)-eicosatrienoyl-CoA [endoplasmic reticulum] + AMP [endoplasmic reticulum] + H+ [endoplasmic reticulum] + PPi [endoplasmic reticulum] | several | - | ACSBG1 | -
(reversible) (No3) | 0.0095785 prot_O95573 [extracellular] + pmet_HMR_2971_REV [endoplasmic reticulum] → (5Z,8Z,11Z)-eicosatrienoyl-CoA [endoplasmic reticulum] + AMP [endoplasmic reticulum] + H+ [endoplasmic reticulum] + PPi [endoplasmic reticulum] | several | - | ACSL3 | -
(reversible) (No4) | 0.0095785 prot_Q5FVE4 [extracellular] + pmet_HMR_2971_REV [endoplasmic reticulum] → (5Z,8Z,11Z)-eicosatrienoyl-CoA [endoplasmic reticulum] + AMP [endoplasmic reticulum] + H+ [endoplasmic reticulum] + PPi [endoplasmic reticulum] | several | - | ACSBG2 | -
(reversible) (No5) | 0.0095785 prot_O14975 [extracellular] + pmet_HMR_2971_REV [endoplasmic reticulum] → (5Z,8Z,11Z)-eicosatrienoyl-CoA [endoplasmic reticulum] + AMP [endoplasmic reticulum] + H+ [endoplasmic reticulum] + PPi [endoplasmic reticulum] | several | - | SLC27A2 | -
(reversible) (No6) | 0.0095785 prot_P33121 [extracellular] + pmet_HMR_2971_REV [endoplasmic reticulum] → (5Z,8Z,11Z)-eicosatrienoyl-CoA [endoplasmic reticulum] + AMP [endoplasmic reticulum] + H+ [endoplasmic reticulum] + PPi [endoplasmic reticulum] | several | - | ACSL1 | -
(reversible) (No7) | 0.0095785 prot_Q9UKU0 [extracellular] + pmet_HMR_2971_REV [endoplasmic reticulum] → (5Z,8Z,11Z)-eicosatrienoyl-CoA [endoplasmic reticulum] + AMP [endoplasmic reticulum] + H+ [endoplasmic reticulum] + PPi [endoplasmic reticulum] | several | - | ACSL6 | -
(reversible) (No8) | 0.0095785 prot_Q9ULC5 [extracellular] + pmet_HMR_2971_REV [endoplasmic reticulum] → (5Z,8Z,11Z)-eicosatrienoyl-CoA [endoplasmic reticulum] + AMP [endoplasmic reticulum] + H+ [endoplasmic reticulum] + PPi [endoplasmic reticulum] | several | - | ACSL5 | -
(reversible) (No9) | 0.0095785 prot_A0A087WXM9 [extracellular] + pmet_HMR_2971_REV [endoplasmic reticulum] → (5Z,8Z,11Z)-eicosatrienoyl-CoA [endoplasmic reticulum] + AMP [endoplasmic reticulum] + H+ [endoplasmic reticulum] + PPi [endoplasmic reticulum] | several | - | MEIKIN | -
(No2) | 0.00023148 prot_Q96GR2 [extracellular] + pmet_HMR_2971 [endoplasmic reticulum] → ATP [endoplasmic reticulum] + CoA [endoplasmic reticulum] + mead acid [endoplasmic reticulum] | several | - | ACSBG1 | -
(No3) | 0.00023148 prot_O95573 [extracellular] + pmet_HMR_2971 [endoplasmic reticulum] → ATP [endoplasmic reticulum] + CoA [endoplasmic reticulum] + mead acid [endoplasmic reticulum] | several | - | ACSL3 | -
(No4) | 0.00023148 prot_Q5FVE4 [extracellular] + pmet_HMR_2971 [endoplasmic reticulum] → ATP [endoplasmic reticulum] + CoA [endoplasmic reticulum] + mead acid [endoplasmic reticulum] | several | - | ACSBG2 | -
(No5) | 0.00023148 prot_O14975 [extracellular] + pmet_HMR_2971 [endoplasmic reticulum] → ATP [endoplasmic reticulum] + CoA [endoplasmic reticulum] + mead acid [endoplasmic reticulum] | several | - | SLC27A2 | -
(No6) | 0.00023148 prot_P33121 [extracellular] + pmet_HMR_2971 [endoplasmic reticulum] → ATP [endoplasmic reticulum] + CoA [endoplasmic reticulum] + mead acid [endoplasmic reticulum] | several | - | ACSL1 | -
(No7) | 0.00023148 prot_Q9UKU0 [extracellular] + pmet_HMR_2971 [endoplasmic reticulum] → ATP [endoplasmic reticulum] + CoA [endoplasmic reticulum] + mead acid [endoplasmic reticulum] | several | - | ACSL6 | -
(No8) | 0.00023148 prot_Q9ULC5 [extracellular] + pmet_HMR_2971 [endoplasmic reticulum] → ATP [endoplasmic reticulum] + CoA [endoplasmic reticulum] + mead acid [endoplasmic reticulum] | several | - | ACSL5 | -
(No9) | 0.00023148 prot_A0A087WXM9 [extracellular] + pmet_HMR_2971 [endoplasmic reticulum] → ATP [endoplasmic reticulum] + CoA [endoplasmic reticulum] + mead acid [endoplasmic reticulum] | several | - | MEIKIN | -
(arm) | AMP + heneicosanoyl-CoA + PPi → pmet_HMR_2972 | endoplasmic reticulum | - | ACSL4 or ACSBG1 or ACSL3 or ACSBG2 or SLC27A2 or ACSL1 or ACSL6 or ACSL5 or MEIKIN | -
(No1) | 0.00023148 prot_O60488 [extracellular] + pmet_HMR_2972 [endoplasmic reticulum] → ATP [endoplasmic reticulum] + CoA [endoplasmic reticulum] + henicosanoic acid [endoplasmic reticulum] | several | - | ACSL4 | -
(reversible) (arm) | ATP + CoA + henicosanoic acid → pmet_HMR_2972_REV | endoplasmic reticulum | - | ACSL4 or ACSBG1 or ACSL3 or ACSBG2 or SLC27A2 or ACSL1 or ACSL6 or ACSL5 or MEIKIN | -
(reversible) (No1) | 0.0095785 prot_O60488 [extracellular] + pmet_HMR_2972_REV [endoplasmic reticulum] → AMP [endoplasmic reticulum] + heneicosanoyl-CoA [endoplasmic reticulum] + PPi [endoplasmic reticulum] | several | - | ACSL4 | -
(reversible) (No2) | 0.0095785 prot_Q96GR2 [extracellular] + pmet_HMR_2972_REV [endoplasmic reticulum] → AMP [endoplasmic reticulum] + heneicosanoyl-CoA [endoplasmic reticulum] + PPi [endoplasmic reticulum] | several | - | ACSBG1 | -
(reversible) (No3) | 0.0095785 prot_O95573 [extracellular] + pmet_HMR_2972_REV [endoplasmic reticulum] → AMP [endoplasmic reticulum] + heneicosanoyl-CoA [endoplasmic reticulum] + PPi [endoplasmic reticulum] | several | - | ACSL3 | -
(reversible) (No4) | 0.0095785 prot_Q5FVE4 [extracellular] + pmet_HMR_2972_REV [endoplasmic reticulum] → AMP [endoplasmic reticulum] + heneicosanoyl-CoA [endoplasmic reticulum] + PPi [endoplasmic reticulum] | several | - | ACSBG2 | -
(reversible) (No5) | 0.0095785 prot_O14975 [extracellular] + pmet_HMR_2972_REV [endoplasmic reticulum] → AMP [endoplasmic reticulum] + heneicosanoyl-CoA [endoplasmic reticulum] + PPi [endoplasmic reticulum] | several | - | SLC27A2 | -
(reversible) (No6) | 0.0095785 prot_P33121 [extracellular] + pmet_HMR_2972_REV [endoplasmic reticulum] → AMP [endoplasmic reticulum] + heneicosanoyl-CoA [endoplasmic reticulum] + PPi [endoplasmic reticulum] | several | - | ACSL1 | -
(reversible) (No7) | 0.0095785 prot_Q9UKU0 [extracellular] + pmet_HMR_2972_REV [endoplasmic reticulum] → AMP [endoplasmic reticulum] + heneicosanoyl-CoA [endoplasmic reticulum] + PPi [endoplasmic reticulum] | several | - | ACSL6 | -
(reversible) (No8) | 0.0095785 prot_Q9ULC5 [extracellular] + pmet_HMR_2972_REV [endoplasmic reticulum] → AMP [endoplasmic reticulum] + heneicosanoyl-CoA [endoplasmic reticulum] + PPi [endoplasmic reticulum] | several | - | ACSL5 | -
(reversible) (No9) | 0.0095785 prot_A0A087WXM9 [extracellular] + pmet_HMR_2972_REV [endoplasmic reticulum] → AMP [endoplasmic reticulum] + heneicosanoyl-CoA [endoplasmic reticulum] + PPi [endoplasmic reticulum] | several | - | MEIKIN | -
(No2) | 0.00023148 prot_Q96GR2 [extracellular] + pmet_HMR_2972 [endoplasmic reticulum] → ATP [endoplasmic reticulum] + CoA [endoplasmic reticulum] + henicosanoic acid [endoplasmic reticulum] | several | - | ACSBG1 | -
(No3) | 0.00023148 prot_O95573 [extracellular] + pmet_HMR_2972 [endoplasmic reticulum] → ATP [endoplasmic reticulum] + CoA [endoplasmic reticulum] + henicosanoic acid [endoplasmic reticulum] | several | - | ACSL3 | -
(No4) | 0.00023148 prot_Q5FVE4 [extracellular] + pmet_HMR_2972 [endoplasmic reticulum] → ATP [endoplasmic reticulum] + CoA [endoplasmic reticulum] + henicosanoic acid [endoplasmic reticulum] | several | - | ACSBG2 | -
(No5) | 0.00023148 prot_O14975 [extracellular] + pmet_HMR_2972 [endoplasmic reticulum] → ATP [endoplasmic reticulum] + CoA [endoplasmic reticulum] + henicosanoic acid [endoplasmic reticulum] | several | - | SLC27A2 | -
(No6) | 0.00023148 prot_P33121 [extracellular] + pmet_HMR_2972 [endoplasmic reticulum] → ATP [endoplasmic reticulum] + CoA [endoplasmic reticulum] + henicosanoic acid [endoplasmic reticulum] | several | - | ACSL1 | -
(No7) | 0.00023148 prot_Q9UKU0 [extracellular] + pmet_HMR_2972 [endoplasmic reticulum] → ATP [endoplasmic reticulum] + CoA [endoplasmic reticulum] + henicosanoic acid [endoplasmic reticulum] | several | - | ACSL6 | -
(No8) | 0.00023148 prot_Q9ULC5 [extracellular] + pmet_HMR_2972 [endoplasmic reticulum] → ATP [endoplasmic reticulum] + CoA [endoplasmic reticulum] + henicosanoic acid [endoplasmic reticulum] | several | - | ACSL5 | -
(No9) | 0.00023148 prot_A0A087WXM9 [extracellular] + pmet_HMR_2972 [endoplasmic reticulum] → ATP [endoplasmic reticulum] + CoA [endoplasmic reticulum] + henicosanoic acid [endoplasmic reticulum] | several | - | MEIKIN | -
(arm) | AMP + docosanoyl-CoA + PPi → pmet_HMR_2973 | endoplasmic reticulum | - | ACSL4 or ACSBG1 or ACSL3 or ACSBG2 or SLC27A2 or ACSL1 or ACSL6 or ACSL5 or MEIKIN | -
(No1) | 0.00023148 prot_O60488 [extracellular] + pmet_HMR_2973 [endoplasmic reticulum] → ATP [endoplasmic reticulum] + behenic acid [endoplasmic reticulum] + CoA [endoplasmic reticulum] | several | - | ACSL4 | -
(reversible) (arm) | ATP + behenic acid + CoA → pmet_HMR_2973_REV | endoplasmic reticulum | - | ACSL4 or ACSBG1 or ACSL3 or ACSBG2 or SLC27A2 or ACSL1 or ACSL6 or ACSL5 or MEIKIN | -
(reversible) (No1) | 0.0095785 prot_O60488 [extracellular] + pmet_HMR_2973_REV [endoplasmic reticulum] → AMP [endoplasmic reticulum] + docosanoyl-CoA [endoplasmic reticulum] + PPi [endoplasmic reticulum] | several | - | ACSL4 | -
(reversible) (No2) | 0.0095785 prot_Q96GR2 [extracellular] + pmet_HMR_2973_REV [endoplasmic reticulum] → AMP [endoplasmic reticulum] + docosanoyl-CoA [endoplasmic reticulum] + PPi [endoplasmic reticulum] | several | - | ACSBG1 | -
(reversible) (No3) | 0.0095785 prot_O95573 [extracellular] + pmet_HMR_2973_REV [endoplasmic reticulum] → AMP [endoplasmic reticulum] + docosanoyl-CoA [endoplasmic reticulum] + PPi [endoplasmic reticulum] | several | - | ACSL3 | -
(reversible) (No4) | 0.0095785 prot_Q5FVE4 [extracellular] + pmet_HMR_2973_REV [endoplasmic reticulum] → AMP [endoplasmic reticulum] + docosanoyl-CoA [endoplasmic reticulum] + PPi [endoplasmic reticulum] | several | - | ACSBG2 | -
(reversible) (No5) | 0.0095785 prot_O14975 [extracellular] + pmet_HMR_2973_REV [endoplasmic reticulum] → AMP [endoplasmic reticulum] + docosanoyl-CoA [endoplasmic reticulum] + PPi [endoplasmic reticulum] | several | - | SLC27A2 | -
(reversible) (No6) | 0.0095785 prot_P33121 [extracellular] + pmet_HMR_2973_REV [endoplasmic reticulum] → AMP [endoplasmic reticulum] + docosanoyl-CoA [endoplasmic reticulum] + PPi [endoplasmic reticulum] | several | - | ACSL1 | -
(reversible) (No7) | 0.0095785 prot_Q9UKU0 [extracellular] + pmet_HMR_2973_REV [endoplasmic reticulum] → AMP [endoplasmic reticulum] + docosanoyl-CoA [endoplasmic reticulum] + PPi [endoplasmic reticulum] | several | - | ACSL6 | -
(reversible) (No8) | 0.0095785 prot_Q9ULC5 [extracellular] + pmet_HMR_2973_REV [endoplasmic reticulum] → AMP [endoplasmic reticulum] + docosanoyl-CoA [endoplasmic reticulum] + PPi [endoplasmic reticulum] | several | - | ACSL5 | -
(reversible) (No9) | 0.0095785 prot_A0A087WXM9 [extracellular] + pmet_HMR_2973_REV [endoplasmic reticulum] → AMP [endoplasmic reticulum] + docosanoyl-CoA [endoplasmic reticulum] + PPi [endoplasmic reticulum] | several | - | MEIKIN | -
(No2) | 0.00023148 prot_Q96GR2 [extracellular] + pmet_HMR_2973 [endoplasmic reticulum] → ATP [endoplasmic reticulum] + behenic acid [endoplasmic reticulum] + CoA [endoplasmic reticulum] | several | - | ACSBG1 | -
(No3) | 0.00023148 prot_O95573 [extracellular] + pmet_HMR_2973 [endoplasmic reticulum] → ATP [endoplasmic reticulum] + behenic acid [endoplasmic reticulum] + CoA [endoplasmic reticulum] | several | - | ACSL3 | -
(No4) | 0.00023148 prot_Q5FVE4 [extracellular] + pmet_HMR_2973 [endoplasmic reticulum] → ATP [endoplasmic reticulum] + behenic acid [endoplasmic reticulum] + CoA [endoplasmic reticulum] | several | - | ACSBG2 | -
(No5) | 0.00023148 prot_O14975 [extracellular] + pmet_HMR_2973 [endoplasmic reticulum] → ATP [endoplasmic reticulum] + behenic acid [endoplasmic reticulum] + CoA [endoplasmic reticulum] | several | - | SLC27A2 | -
(No6) | 0.00023148 prot_P33121 [extracellular] + pmet_HMR_2973 [endoplasmic reticulum] → ATP [endoplasmic reticulum] + behenic acid [endoplasmic reticulum] + CoA [endoplasmic reticulum] | several | - | ACSL1 | -
(No7) | 0.00023148 prot_Q9UKU0 [extracellular] + pmet_HMR_2973 [endoplasmic reticulum] → ATP [endoplasmic reticulum] + behenic acid [endoplasmic reticulum] + CoA [endoplasmic reticulum] | several | - | ACSL6 | -
(No8) | 0.00023148 prot_Q9ULC5 [extracellular] + pmet_HMR_2973 [endoplasmic reticulum] → ATP [endoplasmic reticulum] + behenic acid [endoplasmic reticulum] + CoA [endoplasmic reticulum] | several | - | ACSL5 | -
(No9) | 0.00023148 prot_A0A087WXM9 [extracellular] + pmet_HMR_2973 [endoplasmic reticulum] → ATP [endoplasmic reticulum] + behenic acid [endoplasmic reticulum] + CoA [endoplasmic reticulum] | several | - | MEIKIN | -
(arm) | (13Z)-docosenoyl-CoA + AMP + PPi → pmet_HMR_2974 | endoplasmic reticulum | - | ACSL4 or ACSBG1 or ACSL3 or ACSBG2 or SLC27A2 or ACSL1 or ACSL6 or ACSL5 or MEIKIN | -
(No1) | 0.00023148 prot_O60488 [extracellular] + pmet_HMR_2974 [endoplasmic reticulum] → ATP [endoplasmic reticulum] + cis-erucic acid [endoplasmic reticulum] + CoA [endoplasmic reticulum] | several | - | ACSL4 | -
(reversible) (arm) | ATP + cis-erucic acid + CoA → pmet_HMR_2974_REV | endoplasmic reticulum | - | ACSL4 or ACSBG1 or ACSL3 or ACSBG2 or SLC27A2 or ACSL1 or ACSL6 or ACSL5 or MEIKIN | -
(reversible) (No1) | 0.0095785 prot_O60488 [extracellular] + pmet_HMR_2974_REV [endoplasmic reticulum] → (13Z)-docosenoyl-CoA [endoplasmic reticulum] + AMP [endoplasmic reticulum] + PPi [endoplasmic reticulum] | several | - | ACSL4 | -
(reversible) (No2) | 0.0095785 prot_Q96GR2 [extracellular] + pmet_HMR_2974_REV [endoplasmic reticulum] → (13Z)-docosenoyl-CoA [endoplasmic reticulum] + AMP [endoplasmic reticulum] + PPi [endoplasmic reticulum] | several | - | ACSBG1 | -
(reversible) (No3) | 0.0095785 prot_O95573 [extracellular] + pmet_HMR_2974_REV [endoplasmic reticulum] → (13Z)-docosenoyl-CoA [endoplasmic reticulum] + AMP [endoplasmic reticulum] + PPi [endoplasmic reticulum] | several | - | ACSL3 | -
(reversible) (No4) | 0.0095785 prot_Q5FVE4 [extracellular] + pmet_HMR_2974_REV [endoplasmic reticulum] → (13Z)-docosenoyl-CoA [endoplasmic reticulum] + AMP [endoplasmic reticulum] + PPi [endoplasmic reticulum] | several | - | ACSBG2 | -
(reversible) (No5) | 0.0095785 prot_O14975 [extracellular] + pmet_HMR_2974_REV [endoplasmic reticulum] → (13Z)-docosenoyl-CoA [endoplasmic reticulum] + AMP [endoplasmic reticulum] + PPi [endoplasmic reticulum] | several | - | SLC27A2 | -
(reversible) (No6) | 0.0095785 prot_P33121 [extracellular] + pmet_HMR_2974_REV [endoplasmic reticulum] → (13Z)-docosenoyl-CoA [endoplasmic reticulum] + AMP [endoplasmic reticulum] + PPi [endoplasmic reticulum] | several | - | ACSL1 | -
(reversible) (No7) | 0.0095785 prot_Q9UKU0 [extracellular] + pmet_HMR_2974_REV [endoplasmic reticulum] → (13Z)-docosenoyl-CoA [endoplasmic reticulum] + AMP [endoplasmic reticulum] + PPi [endoplasmic reticulum] | several | - | ACSL6 | -
(reversible) (No8) | 0.0095785 prot_Q9ULC5 [extracellular] + pmet_HMR_2974_REV [endoplasmic reticulum] → (13Z)-docosenoyl-CoA [endoplasmic reticulum] + AMP [endoplasmic reticulum] + PPi [endoplasmic reticulum] | several | - | ACSL5 | -
(reversible) (No9) | 0.0095785 prot_A0A087WXM9 [extracellular] + pmet_HMR_2974_REV [endoplasmic reticulum] → (13Z)-docosenoyl-CoA [endoplasmic reticulum] + AMP [endoplasmic reticulum] + PPi [endoplasmic reticulum] | several | - | MEIKIN | -
(No2) | 0.00023148 prot_Q96GR2 [extracellular] + pmet_HMR_2974 [endoplasmic reticulum] → ATP [endoplasmic reticulum] + cis-erucic acid [endoplasmic reticulum] + CoA [endoplasmic reticulum] | several | - | ACSBG1 | -
(No3) | 0.00023148 prot_O95573 [extracellular] + pmet_HMR_2974 [endoplasmic reticulum] → ATP [endoplasmic reticulum] + cis-erucic acid [endoplasmic reticulum] + CoA [endoplasmic reticulum] | several | - | ACSL3 | -
(No4) | 0.00023148 prot_Q5FVE4 [extracellular] + pmet_HMR_2974 [endoplasmic reticulum] → ATP [endoplasmic reticulum] + cis-erucic acid [endoplasmic reticulum] + CoA [endoplasmic reticulum] | several | - | ACSBG2 | -
(No5) | 0.00023148 prot_O14975 [extracellular] + pmet_HMR_2974 [endoplasmic reticulum] → ATP [endoplasmic reticulum] + cis-erucic acid [endoplasmic reticulum] + CoA [endoplasmic reticulum] | several | - | SLC27A2 | -
(No6) | 0.00023148 prot_P33121 [extracellular] + pmet_HMR_2974 [endoplasmic reticulum] → ATP [endoplasmic reticulum] + cis-erucic acid [endoplasmic reticulum] + CoA [endoplasmic reticulum] | several | - | ACSL1 | -
(No7) | 0.00023148 prot_Q9UKU0 [extracellular] + pmet_HMR_2974 [endoplasmic reticulum] → ATP [endoplasmic reticulum] + cis-erucic acid [endoplasmic reticulum] + CoA [endoplasmic reticulum] | several | - | ACSL6 | -
(No8) | 0.00023148 prot_Q9ULC5 [extracellular] + pmet_HMR_2974 [endoplasmic reticulum] → ATP [endoplasmic reticulum] + cis-erucic acid [endoplasmic reticulum] + CoA [endoplasmic reticulum] | several | - | ACSL5 | -
(No9) | 0.00023148 prot_A0A087WXM9 [extracellular] + pmet_HMR_2974 [endoplasmic reticulum] → ATP [endoplasmic reticulum] + cis-erucic acid [endoplasmic reticulum] + CoA [endoplasmic reticulum] | several | - | MEIKIN | -
(arm) | (11Z)-docosenoyl-CoA + AMP + PPi → pmet_HMR_2975 | endoplasmic reticulum | - | ACSL4 or ACSBG1 or ACSL3 or ACSBG2 or SLC27A2 or ACSL1 or ACSL6 or ACSL5 or MEIKIN | -
(No1) | 0.00023148 prot_O60488 [extracellular] + pmet_HMR_2975 [endoplasmic reticulum] → ATP [endoplasmic reticulum] + cis-cetoleic acid [endoplasmic reticulum] + CoA [endoplasmic reticulum] | several | - | ACSL4 | -
(reversible) (arm) | ATP + cis-cetoleic acid + CoA → pmet_HMR_2975_REV | endoplasmic reticulum | - | ACSL4 or ACSBG1 or ACSL3 or ACSBG2 or SLC27A2 or ACSL1 or ACSL6 or ACSL5 or MEIKIN | -
(reversible) (No1) | 0.0095785 prot_O60488 [extracellular] + pmet_HMR_2975_REV [endoplasmic reticulum] → (11Z)-docosenoyl-CoA [endoplasmic reticulum] + AMP [endoplasmic reticulum] + PPi [endoplasmic reticulum] | several | - | ACSL4 | -
(reversible) (No2) | 0.0095785 prot_Q96GR2 [extracellular] + pmet_HMR_2975_REV [endoplasmic reticulum] → (11Z)-docosenoyl-CoA [endoplasmic reticulum] + AMP [endoplasmic reticulum] + PPi [endoplasmic reticulum] | several | - | ACSBG1 | -
(reversible) (No3) | 0.0095785 prot_O95573 [extracellular] + pmet_HMR_2975_REV [endoplasmic reticulum] → (11Z)-docosenoyl-CoA [endoplasmic reticulum] + AMP [endoplasmic reticulum] + PPi [endoplasmic reticulum] | several | - | ACSL3 | -
(reversible) (No4) | 0.0095785 prot_Q5FVE4 [extracellular] + pmet_HMR_2975_REV [endoplasmic reticulum] → (11Z)-docosenoyl-CoA [endoplasmic reticulum] + AMP [endoplasmic reticulum] + PPi [endoplasmic reticulum] | several | - | ACSBG2 | -
(reversible) (No5) | 0.0095785 prot_O14975 [extracellular] + pmet_HMR_2975_REV [endoplasmic reticulum] → (11Z)-docosenoyl-CoA [endoplasmic reticulum] + AMP [endoplasmic reticulum] + PPi [endoplasmic reticulum] | several | - | SLC27A2 | -
(reversible) (No6) | 0.0095785 prot_P33121 [extracellular] + pmet_HMR_2975_REV [endoplasmic reticulum] → (11Z)-docosenoyl-CoA [endoplasmic reticulum] + AMP [endoplasmic reticulum] + PPi [endoplasmic reticulum] | several | - | ACSL1 | -
(reversible) (No7) | 0.0095785 prot_Q9UKU0 [extracellular] + pmet_HMR_2975_REV [endoplasmic reticulum] → (11Z)-docosenoyl-CoA [endoplasmic reticulum] + AMP [endoplasmic reticulum] + PPi [endoplasmic reticulum] | several | - | ACSL6 | -
(reversible) (No8) | 0.0095785 prot_Q9ULC5 [extracellular] + pmet_HMR_2975_REV [endoplasmic reticulum] → (11Z)-docosenoyl-CoA [endoplasmic reticulum] + AMP [endoplasmic reticulum] + PPi [endoplasmic reticulum] | several | - | ACSL5 | -
(reversible) (No9) | 0.0095785 prot_A0A087WXM9 [extracellular] + pmet_HMR_2975_REV [endoplasmic reticulum] → (11Z)-docosenoyl-CoA [endoplasmic reticulum] + AMP [endoplasmic reticulum] + PPi [endoplasmic reticulum] | several | - | MEIKIN | -
(No2) | 0.00023148 prot_Q96GR2 [extracellular] + pmet_HMR_2975 [endoplasmic reticulum] → ATP [endoplasmic reticulum] + cis-cetoleic acid [endoplasmic reticulum] + CoA [endoplasmic reticulum] | several | - | ACSBG1 | -
(No3) | 0.00023148 prot_O95573 [extracellular] + pmet_HMR_2975 [endoplasmic reticulum] → ATP [endoplasmic reticulum] + cis-cetoleic acid [endoplasmic reticulum] + CoA [endoplasmic reticulum] | several | - | ACSL3 | -
(No4) | 0.00023148 prot_Q5FVE4 [extracellular] + pmet_HMR_2975 [endoplasmic reticulum] → ATP [endoplasmic reticulum] + cis-cetoleic acid [endoplasmic reticulum] + CoA [endoplasmic reticulum] | several | - | ACSBG2 | -
(No5) | 0.00023148 prot_O14975 [extracellular] + pmet_HMR_2975 [endoplasmic reticulum] → ATP [endoplasmic reticulum] + cis-cetoleic acid [endoplasmic reticulum] + CoA [endoplasmic reticulum] | several | - | SLC27A2 | -
(No6) | 0.00023148 prot_P33121 [extracellular] + pmet_HMR_2975 [endoplasmic reticulum] → ATP [endoplasmic reticulum] + cis-cetoleic acid [endoplasmic reticulum] + CoA [endoplasmic reticulum] | several | - | ACSL1 | -
(No7) | 0.00023148 prot_Q9UKU0 [extracellular] + pmet_HMR_2975 [endoplasmic reticulum] → ATP [endoplasmic reticulum] + cis-cetoleic acid [endoplasmic reticulum] + CoA [endoplasmic reticulum] | several | - | ACSL6 | -
(No8) | 0.00023148 prot_Q9ULC5 [extracellular] + pmet_HMR_2975 [endoplasmic reticulum] → ATP [endoplasmic reticulum] + cis-cetoleic acid [endoplasmic reticulum] + CoA [endoplasmic reticulum] | several | - | ACSL5 | -
(No9) | 0.00023148 prot_A0A087WXM9 [extracellular] + pmet_HMR_2975 [endoplasmic reticulum] → ATP [endoplasmic reticulum] + cis-cetoleic acid [endoplasmic reticulum] + CoA [endoplasmic reticulum] | several | - | MEIKIN | -
(arm) | AMP + PPi + tricosanoyl-CoA → pmet_HMR_2976 | endoplasmic reticulum | - | ACSL4 or ACSBG1 or ACSL3 or ACSBG2 or SLC27A2 or ACSL1 or ACSL6 or ACSL5 or MEIKIN | -
(No1) | 0.00023148 prot_O60488 [extracellular] + pmet_HMR_2976 [endoplasmic reticulum] → ATP [endoplasmic reticulum] + CoA [endoplasmic reticulum] + tricosanoic acid [endoplasmic reticulum] | several | - | ACSL4 | -
(reversible) (arm) | ATP + CoA + tricosanoic acid → pmet_HMR_2976_REV | endoplasmic reticulum | - | ACSL4 or ACSBG1 or ACSL3 or ACSBG2 or SLC27A2 or ACSL1 or ACSL6 or ACSL5 or MEIKIN | -
(reversible) (No1) | 0.0095785 prot_O60488 [extracellular] + pmet_HMR_2976_REV [endoplasmic reticulum] → AMP [endoplasmic reticulum] + PPi [endoplasmic reticulum] + tricosanoyl-CoA [endoplasmic reticulum] | several | - | ACSL4 | -
(reversible) (No2) | 0.0095785 prot_Q96GR2 [extracellular] + pmet_HMR_2976_REV [endoplasmic reticulum] → AMP [endoplasmic reticulum] + PPi [endoplasmic reticulum] + tricosanoyl-CoA [endoplasmic reticulum] | several | - | ACSBG1 | -
(reversible) (No3) | 0.0095785 prot_O95573 [extracellular] + pmet_HMR_2976_REV [endoplasmic reticulum] → AMP [endoplasmic reticulum] + PPi [endoplasmic reticulum] + tricosanoyl-CoA [endoplasmic reticulum] | several | - | ACSL3 | -
(reversible) (No4) | 0.0095785 prot_Q5FVE4 [extracellular] + pmet_HMR_2976_REV [endoplasmic reticulum] → AMP [endoplasmic reticulum] + PPi [endoplasmic reticulum] + tricosanoyl-CoA [endoplasmic reticulum] | several | - | ACSBG2 | -
(reversible) (No5) | 0.0095785 prot_O14975 [extracellular] + pmet_HMR_2976_REV [endoplasmic reticulum] → AMP [endoplasmic reticulum] + PPi [endoplasmic reticulum] + tricosanoyl-CoA [endoplasmic reticulum] | several | - | SLC27A2 | -
(reversible) (No6) | 0.0095785 prot_P33121 [extracellular] + pmet_HMR_2976_REV [endoplasmic reticulum] → AMP [endoplasmic reticulum] + PPi [endoplasmic reticulum] + tricosanoyl-CoA [endoplasmic reticulum] | several | - | ACSL1 | -
(reversible) (No7) | 0.0095785 prot_Q9UKU0 [extracellular] + pmet_HMR_2976_REV [endoplasmic reticulum] → AMP [endoplasmic reticulum] + PPi [endoplasmic reticulum] + tricosanoyl-CoA [endoplasmic reticulum] | several | - | ACSL6 | -
(reversible) (No8) | 0.0095785 prot_Q9ULC5 [extracellular] + pmet_HMR_2976_REV [endoplasmic reticulum] → AMP [endoplasmic reticulum] + PPi [endoplasmic reticulum] + tricosanoyl-CoA [endoplasmic reticulum] | several | - | ACSL5 | -
(reversible) (No9) | 0.0095785 prot_A0A087WXM9 [extracellular] + pmet_HMR_2976_REV [endoplasmic reticulum] → AMP [endoplasmic reticulum] + PPi [endoplasmic reticulum] + tricosanoyl-CoA [endoplasmic reticulum] | several | - | MEIKIN | -
(No2) | 0.00023148 prot_Q96GR2 [extracellular] + pmet_HMR_2976 [endoplasmic reticulum] → ATP [endoplasmic reticulum] + CoA [endoplasmic reticulum] + tricosanoic acid [endoplasmic reticulum] | several | - | ACSBG1 | -
(No3) | 0.00023148 prot_O95573 [extracellular] + pmet_HMR_2976 [endoplasmic reticulum] → ATP [endoplasmic reticulum] + CoA [endoplasmic reticulum] + tricosanoic acid [endoplasmic reticulum] | several | - | ACSL3 | -
(No4) | 0.00023148 prot_Q5FVE4 [extracellular] + pmet_HMR_2976 [endoplasmic reticulum] → ATP [endoplasmic reticulum] + CoA [endoplasmic reticulum] + tricosanoic acid [endoplasmic reticulum] | several | - | ACSBG2 | -
(No5) | 0.00023148 prot_O14975 [extracellular] + pmet_HMR_2976 [endoplasmic reticulum] → ATP [endoplasmic reticulum] + CoA [endoplasmic reticulum] + tricosanoic acid [endoplasmic reticulum] | several | - | SLC27A2 | -
(No6) | 0.00023148 prot_P33121 [extracellular] + pmet_HMR_2976 [endoplasmic reticulum] → ATP [endoplasmic reticulum] + CoA [endoplasmic reticulum] + tricosanoic acid [endoplasmic reticulum] | several | - | ACSL1 | -
(No7) | 0.00023148 prot_Q9UKU0 [extracellular] + pmet_HMR_2976 [endoplasmic reticulum] → ATP [endoplasmic reticulum] + CoA [endoplasmic reticulum] + tricosanoic acid [endoplasmic reticulum] | several | - | ACSL6 | -
(No8) | 0.00023148 prot_Q9ULC5 [extracellular] + pmet_HMR_2976 [endoplasmic reticulum] → ATP [endoplasmic reticulum] + CoA [endoplasmic reticulum] + tricosanoic acid [endoplasmic reticulum] | several | - | ACSL5 | -
(No9) | 0.00023148 prot_A0A087WXM9 [extracellular] + pmet_HMR_2976 [endoplasmic reticulum] → ATP [endoplasmic reticulum] + CoA [endoplasmic reticulum] + tricosanoic acid [endoplasmic reticulum] | several | - | MEIKIN | -
(arm) | AMP + PPi + tetracosanoyl-CoA → pmet_HMR_2977 | endoplasmic reticulum | - | ACSL4 or ACSBG1 or ACSL3 or ACSBG2 or SLC27A2 or ACSL1 or ACSL6 or ACSL5 or MEIKIN | -
(No1) | 0.00023148 prot_O60488 [extracellular] + pmet_HMR_2977 [endoplasmic reticulum] → ATP [endoplasmic reticulum] + CoA [endoplasmic reticulum] + lignocerate [endoplasmic reticulum] | several | - | ACSL4 | -
(reversible) (arm) | ATP + CoA + lignocerate → pmet_HMR_2977_REV | endoplasmic reticulum | - | ACSL4 or ACSBG1 or ACSL3 or ACSBG2 or SLC27A2 or ACSL1 or ACSL6 or ACSL5 or MEIKIN | -
(reversible) (No1) | 0.0095785 prot_O60488 [extracellular] + pmet_HMR_2977_REV [endoplasmic reticulum] → AMP [endoplasmic reticulum] + PPi [endoplasmic reticulum] + tetracosanoyl-CoA [endoplasmic reticulum] | several | - | ACSL4 | -
(reversible) (No2) | 0.0095785 prot_Q96GR2 [extracellular] + pmet_HMR_2977_REV [endoplasmic reticulum] → AMP [endoplasmic reticulum] + PPi [endoplasmic reticulum] + tetracosanoyl-CoA [endoplasmic reticulum] | several | - | ACSBG1 | -
(reversible) (No3) | 0.0095785 prot_O95573 [extracellular] + pmet_HMR_2977_REV [endoplasmic reticulum] → AMP [endoplasmic reticulum] + PPi [endoplasmic reticulum] + tetracosanoyl-CoA [endoplasmic reticulum] | several | - | ACSL3 | -
(reversible) (No4) | 0.0095785 prot_Q5FVE4 [extracellular] + pmet_HMR_2977_REV [endoplasmic reticulum] → AMP [endoplasmic reticulum] + PPi [endoplasmic reticulum] + tetracosanoyl-CoA [endoplasmic reticulum] | several | - | ACSBG2 | -
(reversible) (No5) | 0.0095785 prot_O14975 [extracellular] + pmet_HMR_2977_REV [endoplasmic reticulum] → AMP [endoplasmic reticulum] + PPi [endoplasmic reticulum] + tetracosanoyl-CoA [endoplasmic reticulum] | several | - | SLC27A2 | -
(reversible) (No6) | 0.0095785 prot_P33121 [extracellular] + pmet_HMR_2977_REV [endoplasmic reticulum] → AMP [endoplasmic reticulum] + PPi [endoplasmic reticulum] + tetracosanoyl-CoA [endoplasmic reticulum] | several | - | ACSL1 | -
(reversible) (No7) | 0.0095785 prot_Q9UKU0 [extracellular] + pmet_HMR_2977_REV [endoplasmic reticulum] → AMP [endoplasmic reticulum] + PPi [endoplasmic reticulum] + tetracosanoyl-CoA [endoplasmic reticulum] | several | - | ACSL6 | -
(reversible) (No8) | 0.0095785 prot_Q9ULC5 [extracellular] + pmet_HMR_2977_REV [endoplasmic reticulum] → AMP [endoplasmic reticulum] + PPi [endoplasmic reticulum] + tetracosanoyl-CoA [endoplasmic reticulum] | several | - | ACSL5 | -
(reversible) (No9) | 0.0095785 prot_A0A087WXM9 [extracellular] + pmet_HMR_2977_REV [endoplasmic reticulum] → AMP [endoplasmic reticulum] + PPi [endoplasmic reticulum] + tetracosanoyl-CoA [endoplasmic reticulum] | several | - | MEIKIN | -
(No2) | 0.00023148 prot_Q96GR2 [extracellular] + pmet_HMR_2977 [endoplasmic reticulum] → ATP [endoplasmic reticulum] + CoA [endoplasmic reticulum] + lignocerate [endoplasmic reticulum] | several | - | ACSBG1 | -
(No3) | 0.00023148 prot_O95573 [extracellular] + pmet_HMR_2977 [endoplasmic reticulum] → ATP [endoplasmic reticulum] + CoA [endoplasmic reticulum] + lignocerate [endoplasmic reticulum] | several | - | ACSL3 | -
(No4) | 0.00023148 prot_Q5FVE4 [extracellular] + pmet_HMR_2977 [endoplasmic reticulum] → ATP [endoplasmic reticulum] + CoA [endoplasmic reticulum] + lignocerate [endoplasmic reticulum] | several | - | ACSBG2 | -
(No5) | 0.00023148 prot_O14975 [extracellular] + pmet_HMR_2977 [endoplasmic reticulum] → ATP [endoplasmic reticulum] + CoA [endoplasmic reticulum] + lignocerate [endoplasmic reticulum] | several | - | SLC27A2 | -
(No6) | 0.00023148 prot_P33121 [extracellular] + pmet_HMR_2977 [endoplasmic reticulum] → ATP [endoplasmic reticulum] + CoA [endoplasmic reticulum] + lignocerate [endoplasmic reticulum] | several | - | ACSL1 | -
(No7) | 0.00023148 prot_Q9UKU0 [extracellular] + pmet_HMR_2977 [endoplasmic reticulum] → ATP [endoplasmic reticulum] + CoA [endoplasmic reticulum] + lignocerate [endoplasmic reticulum] | several | - | ACSL6 | -
(No8) | 0.00023148 prot_Q9ULC5 [extracellular] + pmet_HMR_2977 [endoplasmic reticulum] → ATP [endoplasmic reticulum] + CoA [endoplasmic reticulum] + lignocerate [endoplasmic reticulum] | several | - | ACSL5 | -
(No9) | 0.00023148 prot_A0A087WXM9 [extracellular] + pmet_HMR_2977 [endoplasmic reticulum] → ATP [endoplasmic reticulum] + CoA [endoplasmic reticulum] + lignocerate [endoplasmic reticulum] | several | - | MEIKIN | -
(arm) | (15Z)-tetracosenoyl-CoA + AMP + PPi → pmet_HMR_2978 | endoplasmic reticulum | - | ACSL4 or ACSBG1 or ACSL3 or ACSBG2 or SLC27A2 or ACSL1 or ACSL6 or ACSL5 or MEIKIN | -
(No1) | 0.00023148 prot_O60488 [extracellular] + pmet_HMR_2978 [endoplasmic reticulum] → ATP [endoplasmic reticulum] + CoA [endoplasmic reticulum] + nervonic acid [endoplasmic reticulum] | several | - | ACSL4 | -

Subsystem: Fatty acid activation (endoplasmic reticular)